Glycine, serine, alanine, and threonine metabolism in Enterococcus faecium E1623
Subsystem of AGORA2 Enterococcus faecium E1623, a genome-scale metabolic model of Enterococcus faecium E1623, version 2.01. It holds 8 reactions and 8 genes.

1. aspartate-semialdehyde dehydrogenase, EC 1.2.1.11
   L-Aspartate 4-semialdehyde + NADP+ + phosphate ⇌ 4-Phospho-L-aspartate + H+ + NADPH  (cytosol)
   Genes: 1138906.3.2609_2.peg

2. aspartate kinase, EC 2.7.2.4
   L-aspartate + ATP ⇌ 4-Phospho-L-aspartate + ADP  (cytosol)
   Genes: 1138906.3.2610.peg

3. glycine cleavage complex, EC 2.1.2.10
   S-Aminomethyldihydrolipoylprotein + 5,6,7,8-Tetrahydrofolate → Dihydrolipolprotein + 5,10-Methylenetetrahydrofolate + Ammonium  (cytosol)
   Genes: unknown gene and OIO_RS19570

4. glycine-cleavage complex, EC 1.8.1.4
   Dihydrolipolprotein + NAD+ → H+ + Lipoylprotein + NADH  (cytosol)
   Genes: (OIO_RS19570 and unknown genes and OIO_RS19570 and unknown gene)

5. Glycine Hydroxymethyltransferase, Reversible, EC 2.1.2.1
   L-serine + 5,6,7,8-Tetrahydrofolate ⇌ Glycine + H2O + 5,10-Methylenetetrahydrofolate  (cytosol)
   Genes: 1138906.3.1751.peg

6. glycine C-acetyltransferase, EC 2.3.1.29
   Acetyl-CoA + Glycine ⇌ L-2-amino-3-oxobutanoic acid + CoA  (cytosol)
   Genes: 1138906.3.1322_4.peg

7. 3-Phospho-D-glycerateNAD+ 2-oxidoreductase, EC 1.1.1.95
   3-Phospho-D-glycerate + NAD+ ⇌ 3-phosphonatooxypyruvate(3-) + H+ + NADH  (cytosol)
   Genes: 1138906.3.1791.peg or 1138906.3.2063.peg

8. L-threonine dehydrogenase, EC 1.1.1.103
   NAD+ + L-threonine → L-2-amino-3-oxobutanoic acid + H+ + NADH  (cytosol)
   Genes: 1138906.3.1321.peg

Genes: 1138906.3.2609_2.peg, 1138906.3.2610.peg, OIO_RS19570, 1138906.3.1751.peg, 1138906.3.1322_4.peg, 1138906.3.1791.peg, 1138906.3.2063.peg, 1138906.3.1321.peg